Merged_Matrix_Aarash_Sampling (opencobra/cobratoolbox): Reactions with no subsystem (part 60 of 165)
Organism: Escherichia coli str. K-12 substr. MG1655
21493 reactions and 207 genes.

reaction | equation | compartment | EC | gene rule | PMID
tl_elo_b2976_42_rib1 | 30324 EF-G.GTP + 2268 EF-Tu.GTP.ala1-tRNA + 756 EF-Tu.GTP.ala2-tRNA + 1680 EF-Tu.GTP.arg1-tRNA + 168 EF-Tu.GTP.argX-tRNA + 1764 EF-Tu.GTP.asn1-tRNA + 1848 EF-Tu.GTP.asp1-tRNA + 252 EF-Tu.GTP.cysT-tRNA + 1050 EF-Tu.GTP.gln1-tRNA + 630 EF-Tu.GTP.gln2-tRNA + 1890 EF-Tu.GTP.glu1-tRNA + 1554 EF-Tu.GTP.gly1-tRNA + 84 EF-Tu.GTP.glyT-tRNA + 504 EF-Tu.GTP.glyU-tRNA + 714 EF-Tu.GTP.hisR-tRNA + 1806 EF-Tu.GTP.ile1-tRNA + 42 EF-Tu.GTP.ile2-tRNA + 1722 EF-Tu.GTP.leu1-tRNA + 252 EF-Tu.GTP.leu2-tRNA + 420 EF-Tu.GTP.leuU-tRNA + 42 EF-Tu.GTP.leuW-tRNA + 462 EF-Tu.GTP.leuZ-tRNA + 1344 EF-Tu.GTP.lys1-tRNA + 924 EF-Tu.GTP.met1-tRNA + 798 EF-Tu.GTP.phe1-tRNA + 1050 EF-Tu.GTP.pro1-tRNA + 84 EF-Tu.GTP.pro2-tRNA + 168 EF-Tu.GTP.proM-tRNA + 84 EF-Tu.GTP.ser1-tRNA + 168 EF-Tu.GTP.ser2-tRNA + 378 EF-Tu.GTP.ser3-tRNA + 126 EF-Tu.GTP.serT-tRNA + 714 EF-Tu.GTP.serV-tRNA + 798 EF-Tu.GTP.thr1-tRNA + 210 EF-Tu.GTP.thr2-tRNA + 252 EF-Tu.GTP.thr3-tRNA + 126 EF-Tu.GTP.thrU-tRNA + 504 EF-Tu.GTP.trpT-tRNA + 756 EF-Tu.GTP.tyr1-tRNA + 1218 EF-Tu.GTP.val1-tRNA + 252 EF-Tu.GTP.val2-tRNA + 462 EF-Tu.GTP.val3-tRNA + 151620 mg2 + rib_ini_b2976_42 → rib_70_elo1_b2976_42_cplx | several | - | - | -
tl_elo_b2976_42_rib2 | 30282 H2O + rib_70_elo1_b2976_42_cplx → 30282 EF-G.GDP + 30282 EF-Tu.GDP + 2268 ala1_tRNA + 756 ala2_tRNA + 1680 arg1_tRNA + 168 argX_tRNA + 1764 asn1_tRNA + 1848 asp1_tRNA + 252 cysT_tRNA + 42 fmet_tRNA + 1050 gln1_tRNA + 630 gln2_tRNA + 1890 glu1_tRNA + 1554 gly1_tRNA + 84 glyT_tRNA + 504 glyU_tRNA + 60564 H+ + 672 hisR_tRNA + 1806 ile1_tRNA + 42 ile2_tRNA + 1722 leu1_tRNA + 252 leu2_tRNA + 420 leuU_tRNA + 42 leuW_tRNA + 462 leuZ_tRNA + 1344 lys1_tRNA + 924 met1_tRNA + 151620 mg2 + 798 phe1_tRNA + 60564 Phosphate + 1050 pro1_tRNA + 84 pro2_tRNA + 168 proM_tRNA + rib_70_elo2_b2976_42_cplx + 84 ser1_tRNA + 168 ser2_tRNA + 378 ser3_tRNA + 126 serT_tRNA + 714 serV_tRNA + 798 thr1_tRNA + 210 thr2_tRNA + 252 thr3_tRNA + 126 thrU_tRNA + 504 trpT_tRNA + 756 tyr1_tRNA + 1218 val1_tRNA + 252 val2_tRNA + 462 val3_tRNA | several | - | - | -
tl_elo_b2977_1_rib1 | 133 EF-G.GTP + 21 EF-Tu.GTP.ala1-tRNA + 4 EF-Tu.GTP.ala2-tRNA + 5 EF-Tu.GTP.arg1-tRNA + 4 EF-Tu.GTP.asn1-tRNA + 6 EF-Tu.GTP.asp1-tRNA + EF-Tu.GTP.cysT-tRNA + 6 EF-Tu.GTP.gln1-tRNA + 2 EF-Tu.GTP.gln2-tRNA + 7 EF-Tu.GTP.glu1-tRNA + 9 EF-Tu.GTP.gly1-tRNA + 2 EF-Tu.GTP.glyT-tRNA + 2 EF-Tu.GTP.glyU-tRNA + EF-Tu.GTP.hisR-tRNA + 8 EF-Tu.GTP.ile1-tRNA + 4 EF-Tu.GTP.leu1-tRNA + EF-Tu.GTP.leu2-tRNA + EF-Tu.GTP.leuU-tRNA + 4 EF-Tu.GTP.leuZ-tRNA + 7 EF-Tu.GTP.lys1-tRNA + 3 EF-Tu.GTP.met1-tRNA + EF-Tu.GTP.phe1-tRNA + 3 EF-Tu.GTP.pro1-tRNA + 2 EF-Tu.GTP.ser1-tRNA + 2 EF-Tu.GTP.ser2-tRNA + EF-Tu.GTP.ser3-tRNA + 3 EF-Tu.GTP.serV-tRNA + 3 EF-Tu.GTP.thr1-tRNA + 3 EF-Tu.GTP.thr2-tRNA + EF-Tu.GTP.thr3-tRNA + EF-Tu.GTP.trpT-tRNA + 2 EF-Tu.GTP.tyr1-tRNA + 6 EF-Tu.GTP.val1-tRNA + 2 EF-Tu.GTP.val2-tRNA + 5 EF-Tu.GTP.val3-tRNA + 665 mg2 + rib_ini_b2977_1 → rib_70_elo1_b2977_1_cplx | several | - | - | -
tl_elo_b2977_1_rib2 | 132 H2O + rib_70_elo1_b2977_1_cplx → 132 EF-G.GDP + 132 EF-Tu.GDP + 21 ala1_tRNA + 4 ala2_tRNA + 5 arg1_tRNA + 4 asn1_tRNA + 6 asp1_tRNA + cysT_tRNA + fmet_tRNA + 6 gln1_tRNA + 2 gln2_tRNA + 7 glu1_tRNA + 9 gly1_tRNA + 2 glyT_tRNA + 2 glyU_tRNA + 264 H+ + hisR_tRNA + 8 ile1_tRNA + 4 leu1_tRNA + leu2_tRNA + leuU_tRNA + 4 leuZ_tRNA + 6 lys1_tRNA + 3 met1_tRNA + 665 mg2 + phe1_tRNA + 264 Phosphate + 3 pro1_tRNA + rib_70_elo2_b2977_1_cplx + 2 ser1_tRNA + 2 ser2_tRNA + ser3_tRNA + 3 serV_tRNA + 3 thr1_tRNA + 3 thr2_tRNA + thr3_tRNA + trpT_tRNA + 2 tyr1_tRNA + 6 val1_tRNA + 2 val2_tRNA + 5 val3_tRNA | several | - | - | -
tl_elo_b2977_3_rib1 | 399 EF-G.GTP + 63 EF-Tu.GTP.ala1-tRNA + 12 EF-Tu.GTP.ala2-tRNA + 15 EF-Tu.GTP.arg1-tRNA + 12 EF-Tu.GTP.asn1-tRNA + 18 EF-Tu.GTP.asp1-tRNA + 3 EF-Tu.GTP.cysT-tRNA + 18 EF-Tu.GTP.gln1-tRNA + 6 EF-Tu.GTP.gln2-tRNA + 21 EF-Tu.GTP.glu1-tRNA + 27 EF-Tu.GTP.gly1-tRNA + 6 EF-Tu.GTP.glyT-tRNA + 6 EF-Tu.GTP.glyU-tRNA + 3 EF-Tu.GTP.hisR-tRNA + 24 EF-Tu.GTP.ile1-tRNA + 12 EF-Tu.GTP.leu1-tRNA + 3 EF-Tu.GTP.leu2-tRNA + 3 EF-Tu.GTP.leuU-tRNA + 12 EF-Tu.GTP.leuZ-tRNA + 21 EF-Tu.GTP.lys1-tRNA + 9 EF-Tu.GTP.met1-tRNA + 3 EF-Tu.GTP.phe1-tRNA + 9 EF-Tu.GTP.pro1-tRNA + 6 EF-Tu.GTP.ser1-tRNA + 6 EF-Tu.GTP.ser2-tRNA + 3 EF-Tu.GTP.ser3-tRNA + 9 EF-Tu.GTP.serV-tRNA + 9 EF-Tu.GTP.thr1-tRNA + 9 EF-Tu.GTP.thr2-tRNA + 3 EF-Tu.GTP.thr3-tRNA + 3 EF-Tu.GTP.trpT-tRNA + 6 EF-Tu.GTP.tyr1-tRNA + 18 EF-Tu.GTP.val1-tRNA + 6 EF-Tu.GTP.val2-tRNA + 15 EF-Tu.GTP.val3-tRNA + 1995 mg2 + rib_ini_b2977_3 → rib_70_elo1_b2977_3_cplx | several | - | - | -
tl_elo_b2977_3_rib2 | 396 H2O + rib_70_elo1_b2977_3_cplx → 396 EF-G.GDP + 396 EF-Tu.GDP + 63 ala1_tRNA + 12 ala2_tRNA + 15 arg1_tRNA + 12 asn1_tRNA + 18 asp1_tRNA + 3 cysT_tRNA + 3 fmet_tRNA + 18 gln1_tRNA + 6 gln2_tRNA + 21 glu1_tRNA + 27 gly1_tRNA + 6 glyT_tRNA + 6 glyU_tRNA + 792 H+ + 3 hisR_tRNA + 24 ile1_tRNA + 12 leu1_tRNA + 3 leu2_tRNA + 3 leuU_tRNA + 12 leuZ_tRNA + 18 lys1_tRNA + 9 met1_tRNA + 1995 mg2 + 3 phe1_tRNA + 792 Phosphate + 9 pro1_tRNA + rib_70_elo2_b2977_3_cplx + 6 ser1_tRNA + 6 ser2_tRNA + 3 ser3_tRNA + 9 serV_tRNA + 9 thr1_tRNA + 9 thr2_tRNA + 3 thr3_tRNA + 3 trpT_tRNA + 6 tyr1_tRNA + 18 val1_tRNA + 6 val2_tRNA + 15 val3_tRNA | several | - | - | -
tl_elo_b2977_7_rib1 | 931 EF-G.GTP + 147 EF-Tu.GTP.ala1-tRNA + 28 EF-Tu.GTP.ala2-tRNA + 35 EF-Tu.GTP.arg1-tRNA + 28 EF-Tu.GTP.asn1-tRNA + 42 EF-Tu.GTP.asp1-tRNA + 7 EF-Tu.GTP.cysT-tRNA + 42 EF-Tu.GTP.gln1-tRNA + 14 EF-Tu.GTP.gln2-tRNA + 49 EF-Tu.GTP.glu1-tRNA + 63 EF-Tu.GTP.gly1-tRNA + 14 EF-Tu.GTP.glyT-tRNA + 14 EF-Tu.GTP.glyU-tRNA + 7 EF-Tu.GTP.hisR-tRNA + 56 EF-Tu.GTP.ile1-tRNA + 28 EF-Tu.GTP.leu1-tRNA + 7 EF-Tu.GTP.leu2-tRNA + 7 EF-Tu.GTP.leuU-tRNA + 28 EF-Tu.GTP.leuZ-tRNA + 49 EF-Tu.GTP.lys1-tRNA + 21 EF-Tu.GTP.met1-tRNA + 7 EF-Tu.GTP.phe1-tRNA + 21 EF-Tu.GTP.pro1-tRNA + 14 EF-Tu.GTP.ser1-tRNA + 14 EF-Tu.GTP.ser2-tRNA + 7 EF-Tu.GTP.ser3-tRNA + 21 EF-Tu.GTP.serV-tRNA + 21 EF-Tu.GTP.thr1-tRNA + 21 EF-Tu.GTP.thr2-tRNA + 7 EF-Tu.GTP.thr3-tRNA + 7 EF-Tu.GTP.trpT-tRNA + 14 EF-Tu.GTP.tyr1-tRNA + 42 EF-Tu.GTP.val1-tRNA + 14 EF-Tu.GTP.val2-tRNA + 35 EF-Tu.GTP.val3-tRNA + 4655 mg2 + rib_ini_b2977_7 → rib_70_elo1_b2977_7_cplx | several | - | - | -
tl_elo_b2977_7_rib2 | 924 H2O + rib_70_elo1_b2977_7_cplx → 924 EF-G.GDP + 924 EF-Tu.GDP + 147 ala1_tRNA + 28 ala2_tRNA + 35 arg1_tRNA + 28 asn1_tRNA + 42 asp1_tRNA + 7 cysT_tRNA + 7 fmet_tRNA + 42 gln1_tRNA + 14 gln2_tRNA + 49 glu1_tRNA + 63 gly1_tRNA + 14 glyT_tRNA + 14 glyU_tRNA + 1848 H+ + 7 hisR_tRNA + 56 ile1_tRNA + 28 leu1_tRNA + 7 leu2_tRNA + 7 leuU_tRNA + 28 leuZ_tRNA + 42 lys1_tRNA + 21 met1_tRNA + 4655 mg2 + 7 phe1_tRNA + 1848 Phosphate + 21 pro1_tRNA + rib_70_elo2_b2977_7_cplx + 14 ser1_tRNA + 14 ser2_tRNA + 7 ser3_tRNA + 21 serV_tRNA + 21 thr1_tRNA + 21 thr2_tRNA + 7 thr3_tRNA + 7 trpT_tRNA + 14 tyr1_tRNA + 42 val1_tRNA + 14 val2_tRNA + 35 val3_tRNA | several | - | - | -
tl_elo_b2979_14_rib1 | 6972 EF-G.GTP + 448 EF-Tu.GTP.ala1-tRNA + 238 EF-Tu.GTP.ala2-tRNA + 378 EF-Tu.GTP.arg1-tRNA + 28 EF-Tu.GTP.argX-tRNA + 238 EF-Tu.GTP.asn1-tRNA + 420 EF-Tu.GTP.asp1-tRNA + 140 EF-Tu.GTP.cysT-tRNA + 98 EF-Tu.GTP.gln1-tRNA + 70 EF-Tu.GTP.gln2-tRNA + 532 EF-Tu.GTP.glu1-tRNA + 518 EF-Tu.GTP.gly1-tRNA + 84 EF-Tu.GTP.glyT-tRNA + 84 EF-Tu.GTP.glyU-tRNA + 224 EF-Tu.GTP.hisR-tRNA + 406 EF-Tu.GTP.ile1-tRNA + 448 EF-Tu.GTP.leu1-tRNA + 112 EF-Tu.GTP.leu2-tRNA + 154 EF-Tu.GTP.leuU-tRNA + 14 EF-Tu.GTP.leuW-tRNA + 112 EF-Tu.GTP.leuZ-tRNA + 196 EF-Tu.GTP.lys1-tRNA + 140 EF-Tu.GTP.met1-tRNA + 224 EF-Tu.GTP.phe1-tRNA + 140 EF-Tu.GTP.pro1-tRNA + 126 EF-Tu.GTP.pro2-tRNA + 112 EF-Tu.GTP.proL-tRNA + 28 EF-Tu.GTP.proM-tRNA + 56 EF-Tu.GTP.ser1-tRNA + 28 EF-Tu.GTP.ser2-tRNA + 84 EF-Tu.GTP.ser3-tRNA + 28 EF-Tu.GTP.serT-tRNA + 84 EF-Tu.GTP.serV-tRNA + 126 EF-Tu.GTP.thr1-tRNA + 14 EF-Tu.GTP.thr2-tRNA + 84 EF-Tu.GTP.thr3-tRNA + 28 EF-Tu.GTP.thrU-tRNA + 14 EF-Tu.GTP.trpT-tRNA + 140 EF-Tu.GTP.tyr1-tRNA + 322 EF-Tu.GTP.val1-tRNA + 112 EF-Tu.GTP.val2-tRNA + 140 EF-Tu.GTP.val3-tRNA + 34860 mg2 + rib_ini_b2979_14 → rib_70_elo1_b2979_14_cplx | several | - | - | -
tl_elo_b2979_14_rib2 | 6958 H2O + rib_70_elo1_b2979_14_cplx → 6958 EF-G.GDP + 6958 EF-Tu.GDP + 448 ala1_tRNA + 238 ala2_tRNA + 378 arg1_tRNA + 28 argX_tRNA + 238 asn1_tRNA + 420 asp1_tRNA + 140 cysT_tRNA + 14 fmet_tRNA + 98 gln1_tRNA + 70 gln2_tRNA + 532 glu1_tRNA + 518 gly1_tRNA + 84 glyT_tRNA + 84 glyU_tRNA + 13916 H+ + 224 hisR_tRNA + 406 ile1_tRNA + 448 leu1_tRNA + 112 leu2_tRNA + 154 leuU_tRNA + 14 leuW_tRNA + 112 leuZ_tRNA + 196 lys1_tRNA + 140 met1_tRNA + 34860 mg2 + 210 phe1_tRNA + 13916 Phosphate + 140 pro1_tRNA + 126 pro2_tRNA + 112 proL_tRNA + 28 proM_tRNA + rib_70_elo2_b2979_14_cplx + 56 ser1_tRNA + 28 ser2_tRNA + 84 ser3_tRNA + 28 serT_tRNA + 84 serV_tRNA + 126 thr1_tRNA + 14 thr2_tRNA + 84 thr3_tRNA + 28 thrU_tRNA + 14 trpT_tRNA + 140 tyr1_tRNA + 322 val1_tRNA + 112 val2_tRNA + 140 val3_tRNA | several | - | - | -
tl_elo_b2979_1_rib1 | 498 EF-G.GTP + 32 EF-Tu.GTP.ala1-tRNA + 17 EF-Tu.GTP.ala2-tRNA + 27 EF-Tu.GTP.arg1-tRNA + 2 EF-Tu.GTP.argX-tRNA + 17 EF-Tu.GTP.asn1-tRNA + 30 EF-Tu.GTP.asp1-tRNA + 10 EF-Tu.GTP.cysT-tRNA + 7 EF-Tu.GTP.gln1-tRNA + 5 EF-Tu.GTP.gln2-tRNA + 38 EF-Tu.GTP.glu1-tRNA + 37 EF-Tu.GTP.gly1-tRNA + 6 EF-Tu.GTP.glyT-tRNA + 6 EF-Tu.GTP.glyU-tRNA + 16 EF-Tu.GTP.hisR-tRNA + 29 EF-Tu.GTP.ile1-tRNA + 32 EF-Tu.GTP.leu1-tRNA + 8 EF-Tu.GTP.leu2-tRNA + 11 EF-Tu.GTP.leuU-tRNA + EF-Tu.GTP.leuW-tRNA + 8 EF-Tu.GTP.leuZ-tRNA + 14 EF-Tu.GTP.lys1-tRNA + 10 EF-Tu.GTP.met1-tRNA + 16 EF-Tu.GTP.phe1-tRNA + 10 EF-Tu.GTP.pro1-tRNA + 9 EF-Tu.GTP.pro2-tRNA + 8 EF-Tu.GTP.proL-tRNA + 2 EF-Tu.GTP.proM-tRNA + 4 EF-Tu.GTP.ser1-tRNA + 2 EF-Tu.GTP.ser2-tRNA + 6 EF-Tu.GTP.ser3-tRNA + 2 EF-Tu.GTP.serT-tRNA + 6 EF-Tu.GTP.serV-tRNA + 9 EF-Tu.GTP.thr1-tRNA + EF-Tu.GTP.thr2-tRNA + 6 EF-Tu.GTP.thr3-tRNA + 2 EF-Tu.GTP.thrU-tRNA + EF-Tu.GTP.trpT-tRNA + 10 EF-Tu.GTP.tyr1-tRNA + 23 EF-Tu.GTP.val1-tRNA + 8 EF-Tu.GTP.val2-tRNA + 10 EF-Tu.GTP.val3-tRNA + 2490 mg2 + rib_ini_b2979_1 → rib_70_elo1_b2979_1_cplx | several | - | - | -
tl_elo_b2979_1_rib2 | 497 H2O + rib_70_elo1_b2979_1_cplx → 497 EF-G.GDP + 497 EF-Tu.GDP + 32 ala1_tRNA + 17 ala2_tRNA + 27 arg1_tRNA + 2 argX_tRNA + 17 asn1_tRNA + 30 asp1_tRNA + 10 cysT_tRNA + fmet_tRNA + 7 gln1_tRNA + 5 gln2_tRNA + 38 glu1_tRNA + 37 gly1_tRNA + 6 glyT_tRNA + 6 glyU_tRNA + 994 H+ + 16 hisR_tRNA + 29 ile1_tRNA + 32 leu1_tRNA + 8 leu2_tRNA + 11 leuU_tRNA + leuW_tRNA + 8 leuZ_tRNA + 14 lys1_tRNA + 10 met1_tRNA + 2490 mg2 + 15 phe1_tRNA + 994 Phosphate + 10 pro1_tRNA + 9 pro2_tRNA + 8 proL_tRNA + 2 proM_tRNA + rib_70_elo2_b2979_1_cplx + 4 ser1_tRNA + 2 ser2_tRNA + 6 ser3_tRNA + 2 serT_tRNA + 6 serV_tRNA + 9 thr1_tRNA + thr2_tRNA + 6 thr3_tRNA + 2 thrU_tRNA + trpT_tRNA + 10 tyr1_tRNA + 23 val1_tRNA + 8 val2_tRNA + 10 val3_tRNA | several | - | - | -
tl_elo_b2979_29_rib1 | 14442 EF-G.GTP + 928 EF-Tu.GTP.ala1-tRNA + 493 EF-Tu.GTP.ala2-tRNA + 783 EF-Tu.GTP.arg1-tRNA + 58 EF-Tu.GTP.argX-tRNA + 493 EF-Tu.GTP.asn1-tRNA + 870 EF-Tu.GTP.asp1-tRNA + 290 EF-Tu.GTP.cysT-tRNA + 203 EF-Tu.GTP.gln1-tRNA + 145 EF-Tu.GTP.gln2-tRNA + 1102 EF-Tu.GTP.glu1-tRNA + 1073 EF-Tu.GTP.gly1-tRNA + 174 EF-Tu.GTP.glyT-tRNA + 174 EF-Tu.GTP.glyU-tRNA + 464 EF-Tu.GTP.hisR-tRNA + 841 EF-Tu.GTP.ile1-tRNA + 928 EF-Tu.GTP.leu1-tRNA + 232 EF-Tu.GTP.leu2-tRNA + 319 EF-Tu.GTP.leuU-tRNA + 29 EF-Tu.GTP.leuW-tRNA + 232 EF-Tu.GTP.leuZ-tRNA + 406 EF-Tu.GTP.lys1-tRNA + 290 EF-Tu.GTP.met1-tRNA + 464 EF-Tu.GTP.phe1-tRNA + 290 EF-Tu.GTP.pro1-tRNA + 261 EF-Tu.GTP.pro2-tRNA + 232 EF-Tu.GTP.proL-tRNA + 58 EF-Tu.GTP.proM-tRNA + 116 EF-Tu.GTP.ser1-tRNA + 58 EF-Tu.GTP.ser2-tRNA + 174 EF-Tu.GTP.ser3-tRNA + 58 EF-Tu.GTP.serT-tRNA + 174 EF-Tu.GTP.serV-tRNA + 261 EF-Tu.GTP.thr1-tRNA + 29 EF-Tu.GTP.thr2-tRNA + 174 EF-Tu.GTP.thr3-tRNA + 58 EF-Tu.GTP.thrU-tRNA + 29 EF-Tu.GTP.trpT-tRNA + 290 EF-Tu.GTP.tyr1-tRNA + 667 EF-Tu.GTP.val1-tRNA + 232 EF-Tu.GTP.val2-tRNA + 290 EF-Tu.GTP.val3-tRNA + 72210 mg2 + rib_ini_b2979_29 → rib_70_elo1_b2979_29_cplx | several | - | - | -
tl_elo_b2979_29_rib2 | 14413 H2O + rib_70_elo1_b2979_29_cplx → 14413 EF-G.GDP + 14413 EF-Tu.GDP + 928 ala1_tRNA + 493 ala2_tRNA + 783 arg1_tRNA + 58 argX_tRNA + 493 asn1_tRNA + 870 asp1_tRNA + 290 cysT_tRNA + 29 fmet_tRNA + 203 gln1_tRNA + 145 gln2_tRNA + 1102 glu1_tRNA + 1073 gly1_tRNA + 174 glyT_tRNA + 174 glyU_tRNA + 28826 H+ + 464 hisR_tRNA + 841 ile1_tRNA + 928 leu1_tRNA + 232 leu2_tRNA + 319 leuU_tRNA + 29 leuW_tRNA + 232 leuZ_tRNA + 406 lys1_tRNA + 290 met1_tRNA + 72210 mg2 + 435 phe1_tRNA + 28826 Phosphate + 290 pro1_tRNA + 261 pro2_tRNA + 232 proL_tRNA + 58 proM_tRNA + rib_70_elo2_b2979_29_cplx + 116 ser1_tRNA + 58 ser2_tRNA + 174 ser3_tRNA + 58 serT_tRNA + 174 serV_tRNA + 261 thr1_tRNA + 29 thr2_tRNA + 174 thr3_tRNA + 58 thrU_tRNA + 29 trpT_tRNA + 290 tyr1_tRNA + 667 val1_tRNA + 232 val2_tRNA + 290 val3_tRNA | several | - | - | -
tl_elo_b3008_11_rib1 | 4334 EF-G.GTP + 253 EF-Tu.GTP.ala1-tRNA + 220 EF-Tu.GTP.ala2-tRNA + 176 EF-Tu.GTP.arg1-tRNA + 22 EF-Tu.GTP.argX-tRNA + 176 EF-Tu.GTP.asn1-tRNA + 253 EF-Tu.GTP.asp1-tRNA + 66 EF-Tu.GTP.cysT-tRNA + 66 EF-Tu.GTP.gln1-tRNA + 88 EF-Tu.GTP.gln2-tRNA + 220 EF-Tu.GTP.glu1-tRNA + 231 EF-Tu.GTP.gly1-tRNA + 44 EF-Tu.GTP.glyT-tRNA + 55 EF-Tu.GTP.glyU-tRNA + 143 EF-Tu.GTP.hisR-tRNA + 253 EF-Tu.GTP.ile1-tRNA + 11 EF-Tu.GTP.ile2-tRNA + 242 EF-Tu.GTP.leu1-tRNA + 55 EF-Tu.GTP.leu2-tRNA + 66 EF-Tu.GTP.leuU-tRNA + 33 EF-Tu.GTP.leuW-tRNA + 44 EF-Tu.GTP.leuZ-tRNA + 198 EF-Tu.GTP.lys1-tRNA + 88 EF-Tu.GTP.met1-tRNA + 198 EF-Tu.GTP.phe1-tRNA + 55 EF-Tu.GTP.pro1-tRNA + 22 EF-Tu.GTP.pro2-tRNA + 11 EF-Tu.GTP.proL-tRNA + 44 EF-Tu.GTP.proM-tRNA + 44 EF-Tu.GTP.ser1-tRNA + 22 EF-Tu.GTP.ser2-tRNA + 44 EF-Tu.GTP.ser3-tRNA + 22 EF-Tu.GTP.serT-tRNA + 176 EF-Tu.GTP.serV-tRNA + 99 EF-Tu.GTP.thr1-tRNA + 44 EF-Tu.GTP.thr2-tRNA + 22 EF-Tu.GTP.thr3-tRNA + 44 EF-Tu.GTP.thrU-tRNA + 66 EF-Tu.GTP.trpT-tRNA + 99 EF-Tu.GTP.tyr1-tRNA + 187 EF-Tu.GTP.val1-tRNA + 44 EF-Tu.GTP.val2-tRNA + 88 EF-Tu.GTP.val3-tRNA + 21670 mg2 + rib_ini_b3008_11 → rib_70_elo1_b3008_11_cplx | several | - | - | -
tl_elo_b3008_11_rib2 | 4323 H2O + rib_70_elo1_b3008_11_cplx → 4323 EF-G.GDP + 4323 EF-Tu.GDP + 253 ala1_tRNA + 220 ala2_tRNA + 176 arg1_tRNA + 22 argX_tRNA + 176 asn1_tRNA + 253 asp1_tRNA + 66 cysT_tRNA + 11 fmet_tRNA + 66 gln1_tRNA + 88 gln2_tRNA + 220 glu1_tRNA + 231 gly1_tRNA + 44 glyT_tRNA + 55 glyU_tRNA + 8646 H+ + 143 hisR_tRNA + 253 ile1_tRNA + 11 ile2_tRNA + 242 leu1_tRNA + 55 leu2_tRNA + 66 leuU_tRNA + 33 leuW_tRNA + 44 leuZ_tRNA + 198 lys1_tRNA + 88 met1_tRNA + 21670 mg2 + 198 phe1_tRNA + 8646 Phosphate + 55 pro1_tRNA + 22 pro2_tRNA + 11 proL_tRNA + 44 proM_tRNA + rib_70_elo2_b3008_11_cplx + 44 ser1_tRNA + 22 ser2_tRNA + 44 ser3_tRNA + 22 serT_tRNA + 176 serV_tRNA + 99 thr1_tRNA + 44 thr2_tRNA + 22 thr3_tRNA + 44 thrU_tRNA + 66 trpT_tRNA + 99 tyr1_tRNA + 176 val1_tRNA + 44 val2_tRNA + 88 val3_tRNA | several | - | - | -
tl_elo_b3008_1_rib1 | 394 EF-G.GTP + 23 EF-Tu.GTP.ala1-tRNA + 20 EF-Tu.GTP.ala2-tRNA + 16 EF-Tu.GTP.arg1-tRNA + 2 EF-Tu.GTP.argX-tRNA + 16 EF-Tu.GTP.asn1-tRNA + 23 EF-Tu.GTP.asp1-tRNA + 6 EF-Tu.GTP.cysT-tRNA + 6 EF-Tu.GTP.gln1-tRNA + 8 EF-Tu.GTP.gln2-tRNA + 20 EF-Tu.GTP.glu1-tRNA + 21 EF-Tu.GTP.gly1-tRNA + 4 EF-Tu.GTP.glyT-tRNA + 5 EF-Tu.GTP.glyU-tRNA + 13 EF-Tu.GTP.hisR-tRNA + 23 EF-Tu.GTP.ile1-tRNA + EF-Tu.GTP.ile2-tRNA + 22 EF-Tu.GTP.leu1-tRNA + 5 EF-Tu.GTP.leu2-tRNA + 6 EF-Tu.GTP.leuU-tRNA + 3 EF-Tu.GTP.leuW-tRNA + 4 EF-Tu.GTP.leuZ-tRNA + 18 EF-Tu.GTP.lys1-tRNA + 8 EF-Tu.GTP.met1-tRNA + 18 EF-Tu.GTP.phe1-tRNA + 5 EF-Tu.GTP.pro1-tRNA + 2 EF-Tu.GTP.pro2-tRNA + EF-Tu.GTP.proL-tRNA + 4 EF-Tu.GTP.proM-tRNA + 4 EF-Tu.GTP.ser1-tRNA + 2 EF-Tu.GTP.ser2-tRNA + 4 EF-Tu.GTP.ser3-tRNA + 2 EF-Tu.GTP.serT-tRNA + 16 EF-Tu.GTP.serV-tRNA + 9 EF-Tu.GTP.thr1-tRNA + 4 EF-Tu.GTP.thr2-tRNA + 2 EF-Tu.GTP.thr3-tRNA + 4 EF-Tu.GTP.thrU-tRNA + 6 EF-Tu.GTP.trpT-tRNA + 9 EF-Tu.GTP.tyr1-tRNA + 17 EF-Tu.GTP.val1-tRNA + 4 EF-Tu.GTP.val2-tRNA + 8 EF-Tu.GTP.val3-tRNA + 1970 mg2 + rib_ini_b3008_1 → rib_70_elo1_b3008_1_cplx | several | - | - | -
tl_elo_b3008_1_rib2 | 393 H2O + rib_70_elo1_b3008_1_cplx → 393 EF-G.GDP + 393 EF-Tu.GDP + 23 ala1_tRNA + 20 ala2_tRNA + 16 arg1_tRNA + 2 argX_tRNA + 16 asn1_tRNA + 23 asp1_tRNA + 6 cysT_tRNA + fmet_tRNA + 6 gln1_tRNA + 8 gln2_tRNA + 20 glu1_tRNA + 21 gly1_tRNA + 4 glyT_tRNA + 5 glyU_tRNA + 786 H+ + 13 hisR_tRNA + 23 ile1_tRNA + ile2_tRNA + 22 leu1_tRNA + 5 leu2_tRNA + 6 leuU_tRNA + 3 leuW_tRNA + 4 leuZ_tRNA + 18 lys1_tRNA + 8 met1_tRNA + 1970 mg2 + 18 phe1_tRNA + 786 Phosphate + 5 pro1_tRNA + 2 pro2_tRNA + proL_tRNA + 4 proM_tRNA + rib_70_elo2_b3008_1_cplx + 4 ser1_tRNA + 2 ser2_tRNA + 4 ser3_tRNA + 2 serT_tRNA + 16 serV_tRNA + 9 thr1_tRNA + 4 thr2_tRNA + 2 thr3_tRNA + 4 thrU_tRNA + 6 trpT_tRNA + 9 tyr1_tRNA + 16 val1_tRNA + 4 val2_tRNA + 8 val3_tRNA | several | - | - | -
tl_elo_b3008_23_rib1 | 9062 EF-G.GTP + 529 EF-Tu.GTP.ala1-tRNA + 460 EF-Tu.GTP.ala2-tRNA + 368 EF-Tu.GTP.arg1-tRNA + 46 EF-Tu.GTP.argX-tRNA + 368 EF-Tu.GTP.asn1-tRNA + 529 EF-Tu.GTP.asp1-tRNA + 138 EF-Tu.GTP.cysT-tRNA + 138 EF-Tu.GTP.gln1-tRNA + 184 EF-Tu.GTP.gln2-tRNA + 460 EF-Tu.GTP.glu1-tRNA + 483 EF-Tu.GTP.gly1-tRNA + 92 EF-Tu.GTP.glyT-tRNA + 115 EF-Tu.GTP.glyU-tRNA + 299 EF-Tu.GTP.hisR-tRNA + 529 EF-Tu.GTP.ile1-tRNA + 23 EF-Tu.GTP.ile2-tRNA + 506 EF-Tu.GTP.leu1-tRNA + 115 EF-Tu.GTP.leu2-tRNA + 138 EF-Tu.GTP.leuU-tRNA + 69 EF-Tu.GTP.leuW-tRNA + 92 EF-Tu.GTP.leuZ-tRNA + 414 EF-Tu.GTP.lys1-tRNA + 184 EF-Tu.GTP.met1-tRNA + 414 EF-Tu.GTP.phe1-tRNA + 115 EF-Tu.GTP.pro1-tRNA + 46 EF-Tu.GTP.pro2-tRNA + 23 EF-Tu.GTP.proL-tRNA + 92 EF-Tu.GTP.proM-tRNA + 92 EF-Tu.GTP.ser1-tRNA + 46 EF-Tu.GTP.ser2-tRNA + 92 EF-Tu.GTP.ser3-tRNA + 46 EF-Tu.GTP.serT-tRNA + 368 EF-Tu.GTP.serV-tRNA + 207 EF-Tu.GTP.thr1-tRNA + 92 EF-Tu.GTP.thr2-tRNA + 46 EF-Tu.GTP.thr3-tRNA + 92 EF-Tu.GTP.thrU-tRNA + 138 EF-Tu.GTP.trpT-tRNA + 207 EF-Tu.GTP.tyr1-tRNA + 391 EF-Tu.GTP.val1-tRNA + 92 EF-Tu.GTP.val2-tRNA + 184 EF-Tu.GTP.val3-tRNA + 45310 mg2 + rib_ini_b3008_23 → rib_70_elo1_b3008_23_cplx | several | - | - | -
tl_elo_b3008_23_rib2 | 9039 H2O + rib_70_elo1_b3008_23_cplx → 9039 EF-G.GDP + 9039 EF-Tu.GDP + 529 ala1_tRNA + 460 ala2_tRNA + 368 arg1_tRNA + 46 argX_tRNA + 368 asn1_tRNA + 529 asp1_tRNA + 138 cysT_tRNA + 23 fmet_tRNA + 138 gln1_tRNA + 184 gln2_tRNA + 460 glu1_tRNA + 483 gly1_tRNA + 92 glyT_tRNA + 115 glyU_tRNA + 18078 H+ + 299 hisR_tRNA + 529 ile1_tRNA + 23 ile2_tRNA + 506 leu1_tRNA + 115 leu2_tRNA + 138 leuU_tRNA + 69 leuW_tRNA + 92 leuZ_tRNA + 414 lys1_tRNA + 184 met1_tRNA + 45310 mg2 + 414 phe1_tRNA + 18078 Phosphate + 115 pro1_tRNA + 46 pro2_tRNA + 23 proL_tRNA + 92 proM_tRNA + rib_70_elo2_b3008_23_cplx + 92 ser1_tRNA + 46 ser2_tRNA + 92 ser3_tRNA + 46 serT_tRNA + 368 serV_tRNA + 207 thr1_tRNA + 92 thr2_tRNA + 46 thr3_tRNA + 92 thrU_tRNA + 138 trpT_tRNA + 207 tyr1_tRNA + 368 val1_tRNA + 92 val2_tRNA + 184 val3_tRNA | several | - | - | -
tl_elo_b3065_1_rib1 | 70 EF-G.GTP + 9 EF-Tu.GTP.ala1-tRNA + 14 EF-Tu.GTP.arg1-tRNA + 2 EF-Tu.GTP.asn1-tRNA + EF-Tu.GTP.asp1-tRNA + EF-Tu.GTP.cysT-tRNA + 8 EF-Tu.GTP.glu1-tRNA + EF-Tu.GTP.gly1-tRNA + EF-Tu.GTP.hisR-tRNA + EF-Tu.GTP.ile1-tRNA + 4 EF-Tu.GTP.leu1-tRNA + 9 EF-Tu.GTP.lys1-tRNA + 3 EF-Tu.GTP.phe1-tRNA + 3 EF-Tu.GTP.pro1-tRNA + EF-Tu.GTP.ser1-tRNA + EF-Tu.GTP.ser2-tRNA + EF-Tu.GTP.thr1-tRNA + 2 EF-Tu.GTP.thr2-tRNA + 2 EF-Tu.GTP.tyr1-tRNA + 4 EF-Tu.GTP.val1-tRNA + 2 EF-Tu.GTP.val3-tRNA + 350 mg2 + rib_ini_b3065_1 → rib_70_elo1_b3065_1_cplx | several | - | - | -
tl_elo_b3065_1_rib2 | 69 H2O + rib_70_elo1_b3065_1_cplx → 69 EF-G.GDP + 69 EF-Tu.GDP + 9 ala1_tRNA + 14 arg1_tRNA + 2 asn1_tRNA + asp1_tRNA + cysT_tRNA + fmet_tRNA + 8 glu1_tRNA + gly1_tRNA + 138 H+ + hisR_tRNA + ile1_tRNA + 4 leu1_tRNA + 9 lys1_tRNA + 350 mg2 + 3 phe1_tRNA + 138 Phosphate + 3 pro1_tRNA + rib_70_elo2_b3065_1_cplx + ser1_tRNA + ser2_tRNA + thr1_tRNA + 2 thr2_tRNA + tyr1_tRNA + 4 val1_tRNA + 2 val3_tRNA | several | - | - | -
tl_elo_b3065_2_rib1 | 140 EF-G.GTP + 18 EF-Tu.GTP.ala1-tRNA + 28 EF-Tu.GTP.arg1-tRNA + 4 EF-Tu.GTP.asn1-tRNA + 2 EF-Tu.GTP.asp1-tRNA + 2 EF-Tu.GTP.cysT-tRNA + 16 EF-Tu.GTP.glu1-tRNA + 2 EF-Tu.GTP.gly1-tRNA + 2 EF-Tu.GTP.hisR-tRNA + 2 EF-Tu.GTP.ile1-tRNA + 8 EF-Tu.GTP.leu1-tRNA + 18 EF-Tu.GTP.lys1-tRNA + 6 EF-Tu.GTP.phe1-tRNA + 6 EF-Tu.GTP.pro1-tRNA + 2 EF-Tu.GTP.ser1-tRNA + 2 EF-Tu.GTP.ser2-tRNA + 2 EF-Tu.GTP.thr1-tRNA + 4 EF-Tu.GTP.thr2-tRNA + 4 EF-Tu.GTP.tyr1-tRNA + 8 EF-Tu.GTP.val1-tRNA + 4 EF-Tu.GTP.val3-tRNA + 700 mg2 + rib_ini_b3065_2 → rib_70_elo1_b3065_2_cplx | several | - | - | -
tl_elo_b3065_2_rib2 | 138 H2O + rib_70_elo1_b3065_2_cplx → 138 EF-G.GDP + 138 EF-Tu.GDP + 18 ala1_tRNA + 28 arg1_tRNA + 4 asn1_tRNA + 2 asp1_tRNA + 2 cysT_tRNA + 2 fmet_tRNA + 16 glu1_tRNA + 2 gly1_tRNA + 276 H+ + 2 hisR_tRNA + 2 ile1_tRNA + 8 leu1_tRNA + 18 lys1_tRNA + 700 mg2 + 6 phe1_tRNA + 276 Phosphate + 6 pro1_tRNA + rib_70_elo2_b3065_2_cplx + 2 ser1_tRNA + 2 ser2_tRNA + 2 thr1_tRNA + 4 thr2_tRNA + 2 tyr1_tRNA + 8 val1_tRNA + 4 val3_tRNA | several | - | - | -
tl_elo_b3065_4_rib1 | 280 EF-G.GTP + 36 EF-Tu.GTP.ala1-tRNA + 56 EF-Tu.GTP.arg1-tRNA + 8 EF-Tu.GTP.asn1-tRNA + 4 EF-Tu.GTP.asp1-tRNA + 4 EF-Tu.GTP.cysT-tRNA + 32 EF-Tu.GTP.glu1-tRNA + 4 EF-Tu.GTP.gly1-tRNA + 4 EF-Tu.GTP.hisR-tRNA + 4 EF-Tu.GTP.ile1-tRNA + 16 EF-Tu.GTP.leu1-tRNA + 36 EF-Tu.GTP.lys1-tRNA + 12 EF-Tu.GTP.phe1-tRNA + 12 EF-Tu.GTP.pro1-tRNA + 4 EF-Tu.GTP.ser1-tRNA + 4 EF-Tu.GTP.ser2-tRNA + 4 EF-Tu.GTP.thr1-tRNA + 8 EF-Tu.GTP.thr2-tRNA + 8 EF-Tu.GTP.tyr1-tRNA + 16 EF-Tu.GTP.val1-tRNA + 8 EF-Tu.GTP.val3-tRNA + 1400 mg2 + rib_ini_b3065_4 → rib_70_elo1_b3065_4_cplx | several | - | - | -
tl_elo_b3065_4_rib2 | 276 H2O + rib_70_elo1_b3065_4_cplx → 276 EF-G.GDP + 276 EF-Tu.GDP + 36 ala1_tRNA + 56 arg1_tRNA + 8 asn1_tRNA + 4 asp1_tRNA + 4 cysT_tRNA + 4 fmet_tRNA + 32 glu1_tRNA + 4 gly1_tRNA + 552 H+ + 4 hisR_tRNA + 4 ile1_tRNA + 16 leu1_tRNA + 36 lys1_tRNA + 1400 mg2 + 12 phe1_tRNA + 552 Phosphate + 12 pro1_tRNA + rib_70_elo2_b3065_4_cplx + 4 ser1_tRNA + 4 ser2_tRNA + 4 thr1_tRNA + 8 thr2_tRNA + 4 tyr1_tRNA + 16 val1_tRNA + 8 val3_tRNA | several | - | - | -
tl_elo_b3066_17_rib1 | 9860 EF-G.GTP + 612 EF-Tu.GTP.ala1-tRNA + 119 EF-Tu.GTP.ala2-tRNA + 629 EF-Tu.GTP.arg1-tRNA + 17 EF-Tu.GTP.argU-tRNA + 17 EF-Tu.GTP.argW-tRNA + 68 EF-Tu.GTP.argX-tRNA + 527 EF-Tu.GTP.asn1-tRNA + 578 EF-Tu.GTP.asp1-tRNA + 119 EF-Tu.GTP.cysT-tRNA + 323 EF-Tu.GTP.gln1-tRNA + 204 EF-Tu.GTP.gln2-tRNA + 714 EF-Tu.GTP.glu1-tRNA + 561 EF-Tu.GTP.gly1-tRNA + 85 EF-Tu.GTP.glyT-tRNA + 85 EF-Tu.GTP.glyU-tRNA + 204 EF-Tu.GTP.hisR-tRNA + 272 EF-Tu.GTP.ile1-tRNA + 119 EF-Tu.GTP.ile2-tRNA + 510 EF-Tu.GTP.leu1-tRNA + 153 EF-Tu.GTP.leu2-tRNA + 340 EF-Tu.GTP.leuU-tRNA + 68 EF-Tu.GTP.leuW-tRNA + 204 EF-Tu.GTP.leuZ-tRNA + 374 EF-Tu.GTP.lys1-tRNA + 255 EF-Tu.GTP.met1-tRNA + 442 EF-Tu.GTP.phe1-tRNA + 119 EF-Tu.GTP.pro1-tRNA + 119 EF-Tu.GTP.pro2-tRNA + 102 EF-Tu.GTP.proL-tRNA + 153 EF-Tu.GTP.proM-tRNA + 51 EF-Tu.GTP.ser1-tRNA + 51 EF-Tu.GTP.ser2-tRNA + 85 EF-Tu.GTP.ser3-tRNA + 51 EF-Tu.GTP.serT-tRNA + 170 EF-Tu.GTP.serV-tRNA + 221 EF-Tu.GTP.thr1-tRNA + 51 EF-Tu.GTP.thr2-tRNA + 204 EF-Tu.GTP.thr3-tRNA + 68 EF-Tu.GTP.thrU-tRNA + 68 EF-Tu.GTP.trpT-tRNA + 272 EF-Tu.GTP.tyr1-tRNA + 204 EF-Tu.GTP.val1-tRNA + 153 EF-Tu.GTP.val2-tRNA + 119 EF-Tu.GTP.val3-tRNA + 49300 mg2 + rib_ini_b3066_17 → rib_70_elo1_b3066_17_cplx | several | - | - | -
tl_elo_b3066_17_rib2 | 9843 H2O + rib_70_elo1_b3066_17_cplx → 9843 EF-G.GDP + 9843 EF-Tu.GDP + 612 ala1_tRNA + 119 ala2_tRNA + 629 arg1_tRNA + 17 argU_tRNA + 17 argW_tRNA + 68 argX_tRNA + 527 asn1_tRNA + 578 asp1_tRNA + 119 cysT_tRNA + 17 fmet_tRNA + 323 gln1_tRNA + 204 gln2_tRNA + 714 glu1_tRNA + 561 gly1_tRNA + 85 glyT_tRNA + 85 glyU_tRNA + 19686 H+ + 204 hisR_tRNA + 272 ile1_tRNA + 119 ile2_tRNA + 510 leu1_tRNA + 153 leu2_tRNA + 340 leuU_tRNA + 68 leuW_tRNA + 204 leuZ_tRNA + 357 lys1_tRNA + 255 met1_tRNA + 49300 mg2 + 442 phe1_tRNA + 19686 Phosphate + 119 pro1_tRNA + 119 pro2_tRNA + 102 proL_tRNA + 153 proM_tRNA + rib_70_elo2_b3066_17_cplx + 51 ser1_tRNA + 51 ser2_tRNA + 85 ser3_tRNA + 51 serT_tRNA + 170 serV_tRNA + 221 thr1_tRNA + 51 thr2_tRNA + 204 thr3_tRNA + 68 thrU_tRNA + 68 trpT_tRNA + 272 tyr1_tRNA + 204 val1_tRNA + 153 val2_tRNA + 119 val3_tRNA | several | - | - | -
tl_elo_b3066_1_rib1 | 580 EF-G.GTP + 36 EF-Tu.GTP.ala1-tRNA + 7 EF-Tu.GTP.ala2-tRNA + 37 EF-Tu.GTP.arg1-tRNA + EF-Tu.GTP.argU-tRNA + EF-Tu.GTP.argW-tRNA + 4 EF-Tu.GTP.argX-tRNA + 31 EF-Tu.GTP.asn1-tRNA + 34 EF-Tu.GTP.asp1-tRNA + 7 EF-Tu.GTP.cysT-tRNA + 19 EF-Tu.GTP.gln1-tRNA + 12 EF-Tu.GTP.gln2-tRNA + 42 EF-Tu.GTP.glu1-tRNA + 33 EF-Tu.GTP.gly1-tRNA + 5 EF-Tu.GTP.glyT-tRNA + 5 EF-Tu.GTP.glyU-tRNA + 12 EF-Tu.GTP.hisR-tRNA + 16 EF-Tu.GTP.ile1-tRNA + 7 EF-Tu.GTP.ile2-tRNA + 30 EF-Tu.GTP.leu1-tRNA + 9 EF-Tu.GTP.leu2-tRNA + 20 EF-Tu.GTP.leuU-tRNA + 4 EF-Tu.GTP.leuW-tRNA + 12 EF-Tu.GTP.leuZ-tRNA + 22 EF-Tu.GTP.lys1-tRNA + 15 EF-Tu.GTP.met1-tRNA + 26 EF-Tu.GTP.phe1-tRNA + 7 EF-Tu.GTP.pro1-tRNA + 7 EF-Tu.GTP.pro2-tRNA + 6 EF-Tu.GTP.proL-tRNA + 9 EF-Tu.GTP.proM-tRNA + 3 EF-Tu.GTP.ser1-tRNA + 3 EF-Tu.GTP.ser2-tRNA + 5 EF-Tu.GTP.ser3-tRNA + 3 EF-Tu.GTP.serT-tRNA + 10 EF-Tu.GTP.serV-tRNA + 13 EF-Tu.GTP.thr1-tRNA + 3 EF-Tu.GTP.thr2-tRNA + 12 EF-Tu.GTP.thr3-tRNA + 4 EF-Tu.GTP.thrU-tRNA + 4 EF-Tu.GTP.trpT-tRNA + 16 EF-Tu.GTP.tyr1-tRNA + 12 EF-Tu.GTP.val1-tRNA + 9 EF-Tu.GTP.val2-tRNA + 7 EF-Tu.GTP.val3-tRNA + 2900 mg2 + rib_ini_b3066_1 → rib_70_elo1_b3066_1_cplx | several | - | - | -
tl_elo_b3066_1_rib2 | 579 H2O + rib_70_elo1_b3066_1_cplx → 579 EF-G.GDP + 579 EF-Tu.GDP + 36 ala1_tRNA + 7 ala2_tRNA + 37 arg1_tRNA + argU_tRNA + argW_tRNA + 4 argX_tRNA + 31 asn1_tRNA + 34 asp1_tRNA + 7 cysT_tRNA + fmet_tRNA + 19 gln1_tRNA + 12 gln2_tRNA + 42 glu1_tRNA + 33 gly1_tRNA + 5 glyT_tRNA + 5 glyU_tRNA + 1158 H+ + 12 hisR_tRNA + 16 ile1_tRNA + 7 ile2_tRNA + 30 leu1_tRNA + 9 leu2_tRNA + 20 leuU_tRNA + 4 leuW_tRNA + 12 leuZ_tRNA + 21 lys1_tRNA + 15 met1_tRNA + 2900 mg2 + 26 phe1_tRNA + 1158 Phosphate + 7 pro1_tRNA + 7 pro2_tRNA + 6 proL_tRNA + 9 proM_tRNA + rib_70_elo2_b3066_1_cplx + 3 ser1_tRNA + 3 ser2_tRNA + 5 ser3_tRNA + 3 serT_tRNA + 10 serV_tRNA + 13 thr1_tRNA + 3 thr2_tRNA + 12 thr3_tRNA + 4 thrU_tRNA + 4 trpT_tRNA + 16 tyr1_tRNA + 12 val1_tRNA + 9 val2_tRNA + 7 val3_tRNA | several | - | - | -
tl_elo_b3066_34_rib1 | 19720 EF-G.GTP + 1224 EF-Tu.GTP.ala1-tRNA + 238 EF-Tu.GTP.ala2-tRNA + 1258 EF-Tu.GTP.arg1-tRNA + 34 EF-Tu.GTP.argU-tRNA + 34 EF-Tu.GTP.argW-tRNA + 136 EF-Tu.GTP.argX-tRNA + 1054 EF-Tu.GTP.asn1-tRNA + 1156 EF-Tu.GTP.asp1-tRNA + 238 EF-Tu.GTP.cysT-tRNA + 646 EF-Tu.GTP.gln1-tRNA + 408 EF-Tu.GTP.gln2-tRNA + 1428 EF-Tu.GTP.glu1-tRNA + 1122 EF-Tu.GTP.gly1-tRNA + 170 EF-Tu.GTP.glyT-tRNA + 170 EF-Tu.GTP.glyU-tRNA + 408 EF-Tu.GTP.hisR-tRNA + 544 EF-Tu.GTP.ile1-tRNA + 238 EF-Tu.GTP.ile2-tRNA + 1020 EF-Tu.GTP.leu1-tRNA + 306 EF-Tu.GTP.leu2-tRNA + 680 EF-Tu.GTP.leuU-tRNA + 136 EF-Tu.GTP.leuW-tRNA + 408 EF-Tu.GTP.leuZ-tRNA + 748 EF-Tu.GTP.lys1-tRNA + 510 EF-Tu.GTP.met1-tRNA + 884 EF-Tu.GTP.phe1-tRNA + 238 EF-Tu.GTP.pro1-tRNA + 238 EF-Tu.GTP.pro2-tRNA + 204 EF-Tu.GTP.proL-tRNA + 306 EF-Tu.GTP.proM-tRNA + 102 EF-Tu.GTP.ser1-tRNA + 102 EF-Tu.GTP.ser2-tRNA + 170 EF-Tu.GTP.ser3-tRNA + 102 EF-Tu.GTP.serT-tRNA + 340 EF-Tu.GTP.serV-tRNA + 442 EF-Tu.GTP.thr1-tRNA + 102 EF-Tu.GTP.thr2-tRNA + 408 EF-Tu.GTP.thr3-tRNA + 136 EF-Tu.GTP.thrU-tRNA + 136 EF-Tu.GTP.trpT-tRNA + 544 EF-Tu.GTP.tyr1-tRNA + 408 EF-Tu.GTP.val1-tRNA + 306 EF-Tu.GTP.val2-tRNA + 238 EF-Tu.GTP.val3-tRNA + 98600 mg2 + rib_ini_b3066_34 → rib_70_elo1_b3066_34_cplx | several | - | - | -
tl_elo_b3066_34_rib2 | 19686 H2O + rib_70_elo1_b3066_34_cplx → 19686 EF-G.GDP + 19686 EF-Tu.GDP + 1224 ala1_tRNA + 238 ala2_tRNA + 1258 arg1_tRNA + 34 argU_tRNA + 34 argW_tRNA + 136 argX_tRNA + 1054 asn1_tRNA + 1156 asp1_tRNA + 238 cysT_tRNA + 34 fmet_tRNA + 646 gln1_tRNA + 408 gln2_tRNA + 1428 glu1_tRNA + 1122 gly1_tRNA + 170 glyT_tRNA + 170 glyU_tRNA + 39372 H+ + 408 hisR_tRNA + 544 ile1_tRNA + 238 ile2_tRNA + 1020 leu1_tRNA + 306 leu2_tRNA + 680 leuU_tRNA + 136 leuW_tRNA + 408 leuZ_tRNA + 714 lys1_tRNA + 510 met1_tRNA + 98600 mg2 + 884 phe1_tRNA + 39372 Phosphate + 238 pro1_tRNA + 238 pro2_tRNA + 204 proL_tRNA + 306 proM_tRNA + rib_70_elo2_b3066_34_cplx + 102 ser1_tRNA + 102 ser2_tRNA + 170 ser3_tRNA + 102 serT_tRNA + 340 serV_tRNA + 442 thr1_tRNA + 102 thr2_tRNA + 408 thr3_tRNA + 136 thrU_tRNA + 136 trpT_tRNA + 544 tyr1_tRNA + 408 val1_tRNA + 306 val2_tRNA + 238 val3_tRNA | several | - | - | -
tl_elo_b3067_18_rib1 | 11016 EF-G.GTP + 702 EF-Tu.GTP.ala1-tRNA + 180 EF-Tu.GTP.ala2-tRNA + 828 EF-Tu.GTP.arg1-tRNA + 342 EF-Tu.GTP.asn1-tRNA + 972 EF-Tu.GTP.asp1-tRNA + 54 EF-Tu.GTP.cysT-tRNA + 414 EF-Tu.GTP.gln1-tRNA + 126 EF-Tu.GTP.gln2-tRNA + 1278 EF-Tu.GTP.glu1-tRNA + 378 EF-Tu.GTP.gly1-tRNA + 54 EF-Tu.GTP.glyU-tRNA + 162 EF-Tu.GTP.hisR-tRNA + 774 EF-Tu.GTP.ile1-tRNA + 756 EF-Tu.GTP.leu1-tRNA + 36 EF-Tu.GTP.leu2-tRNA + 144 EF-Tu.GTP.leuU-tRNA + 18 EF-Tu.GTP.leuW-tRNA + 18 EF-Tu.GTP.leuZ-tRNA + 612 EF-Tu.GTP.lys1-tRNA + 432 EF-Tu.GTP.met1-tRNA + 270 EF-Tu.GTP.phe1-tRNA + 306 EF-Tu.GTP.pro1-tRNA + 18 EF-Tu.GTP.pro2-tRNA + 18 EF-Tu.GTP.proM-tRNA + 126 EF-Tu.GTP.ser1-tRNA + 162 EF-Tu.GTP.ser2-tRNA + 36 EF-Tu.GTP.ser3-tRNA + 36 EF-Tu.GTP.serT-tRNA + 162 EF-Tu.GTP.serV-tRNA + 522 EF-Tu.GTP.thr1-tRNA + 36 EF-Tu.GTP.thr2-tRNA + 126 EF-Tu.GTP.thr3-tRNA + 72 EF-Tu.GTP.trpT-tRNA + 234 EF-Tu.GTP.tyr1-tRNA + 234 EF-Tu.GTP.val1-tRNA + 126 EF-Tu.GTP.val2-tRNA + 252 EF-Tu.GTP.val3-tRNA + 55080 mg2 + rib_ini_b3067_18 → rib_70_elo1_b3067_18_cplx | several | - | - | -
tl_elo_b3067_18_rib2 | 10998 H2O + rib_70_elo1_b3067_18_cplx → 10998 EF-G.GDP + 10998 EF-Tu.GDP + 702 ala1_tRNA + 180 ala2_tRNA + 828 arg1_tRNA + 342 asn1_tRNA + 954 asp1_tRNA + 54 cysT_tRNA + 18 fmet_tRNA + 414 gln1_tRNA + 126 gln2_tRNA + 1278 glu1_tRNA + 378 gly1_tRNA + 54 glyU_tRNA + 21996 H+ + 162 hisR_tRNA + 774 ile1_tRNA + 756 leu1_tRNA + 36 leu2_tRNA + 144 leuU_tRNA + 18 leuW_tRNA + 18 leuZ_tRNA + 612 lys1_tRNA + 432 met1_tRNA + 55080 mg2 + 270 phe1_tRNA + 21996 Phosphate + 306 pro1_tRNA + 18 pro2_tRNA + 18 proM_tRNA + rib_70_elo2_b3067_18_cplx + 126 ser1_tRNA + 162 ser2_tRNA + 36 ser3_tRNA + 36 serT_tRNA + 162 serV_tRNA + 522 thr1_tRNA + 36 thr2_tRNA + 126 thr3_tRNA + 72 trpT_tRNA + 234 tyr1_tRNA + 234 val1_tRNA + 126 val2_tRNA + 252 val3_tRNA | several | - | - | -
tl_elo_b3067_1_rib1 | 612 EF-G.GTP + 39 EF-Tu.GTP.ala1-tRNA + 10 EF-Tu.GTP.ala2-tRNA + 46 EF-Tu.GTP.arg1-tRNA + 19 EF-Tu.GTP.asn1-tRNA + 54 EF-Tu.GTP.asp1-tRNA + 3 EF-Tu.GTP.cysT-tRNA + 23 EF-Tu.GTP.gln1-tRNA + 7 EF-Tu.GTP.gln2-tRNA + 71 EF-Tu.GTP.glu1-tRNA + 21 EF-Tu.GTP.gly1-tRNA + 3 EF-Tu.GTP.glyU-tRNA + 9 EF-Tu.GTP.hisR-tRNA + 43 EF-Tu.GTP.ile1-tRNA + 42 EF-Tu.GTP.leu1-tRNA + 2 EF-Tu.GTP.leu2-tRNA + 8 EF-Tu.GTP.leuU-tRNA + EF-Tu.GTP.leuW-tRNA + EF-Tu.GTP.leuZ-tRNA + 34 EF-Tu.GTP.lys1-tRNA + 24 EF-Tu.GTP.met1-tRNA + 15 EF-Tu.GTP.phe1-tRNA + 17 EF-Tu.GTP.pro1-tRNA + EF-Tu.GTP.pro2-tRNA + EF-Tu.GTP.proM-tRNA + 7 EF-Tu.GTP.ser1-tRNA + 9 EF-Tu.GTP.ser2-tRNA + 2 EF-Tu.GTP.ser3-tRNA + 2 EF-Tu.GTP.serT-tRNA + 9 EF-Tu.GTP.serV-tRNA + 29 EF-Tu.GTP.thr1-tRNA + 2 EF-Tu.GTP.thr2-tRNA + 7 EF-Tu.GTP.thr3-tRNA + 4 EF-Tu.GTP.trpT-tRNA + 13 EF-Tu.GTP.tyr1-tRNA + 13 EF-Tu.GTP.val1-tRNA + 7 EF-Tu.GTP.val2-tRNA + 14 EF-Tu.GTP.val3-tRNA + 3060 mg2 + rib_ini_b3067_1 → rib_70_elo1_b3067_1_cplx | several | - | - | -
tl_elo_b3067_1_rib2 | 611 H2O + rib_70_elo1_b3067_1_cplx → 611 EF-G.GDP + 611 EF-Tu.GDP + 39 ala1_tRNA + 10 ala2_tRNA + 46 arg1_tRNA + 19 asn1_tRNA + 53 asp1_tRNA + 3 cysT_tRNA + fmet_tRNA + 23 gln1_tRNA + 7 gln2_tRNA + 71 glu1_tRNA + 21 gly1_tRNA + 3 glyU_tRNA + 1222 H+ + 9 hisR_tRNA + 43 ile1_tRNA + 42 leu1_tRNA + 2 leu2_tRNA + 8 leuU_tRNA + leuW_tRNA + leuZ_tRNA + 34 lys1_tRNA + 24 met1_tRNA + 3060 mg2 + 15 phe1_tRNA + 1222 Phosphate + 17 pro1_tRNA + pro2_tRNA + proM_tRNA + rib_70_elo2_b3067_1_cplx + 7 ser1_tRNA + 9 ser2_tRNA + 2 ser3_tRNA + 2 serT_tRNA + 9 serV_tRNA + 29 thr1_tRNA + 2 thr2_tRNA + 7 thr3_tRNA + 4 trpT_tRNA + 13 tyr1_tRNA + 13 val1_tRNA + 7 val2_tRNA + 14 val3_tRNA | several | - | - | -
tl_elo_b3067_36_rib1 | 22032 EF-G.GTP + 1404 EF-Tu.GTP.ala1-tRNA + 360 EF-Tu.GTP.ala2-tRNA + 1656 EF-Tu.GTP.arg1-tRNA + 684 EF-Tu.GTP.asn1-tRNA + 1944 EF-Tu.GTP.asp1-tRNA + 108 EF-Tu.GTP.cysT-tRNA + 828 EF-Tu.GTP.gln1-tRNA + 252 EF-Tu.GTP.gln2-tRNA + 2556 EF-Tu.GTP.glu1-tRNA + 756 EF-Tu.GTP.gly1-tRNA + 108 EF-Tu.GTP.glyU-tRNA + 324 EF-Tu.GTP.hisR-tRNA + 1548 EF-Tu.GTP.ile1-tRNA + 1512 EF-Tu.GTP.leu1-tRNA + 72 EF-Tu.GTP.leu2-tRNA + 288 EF-Tu.GTP.leuU-tRNA + 36 EF-Tu.GTP.leuW-tRNA + 36 EF-Tu.GTP.leuZ-tRNA + 1224 EF-Tu.GTP.lys1-tRNA + 864 EF-Tu.GTP.met1-tRNA + 540 EF-Tu.GTP.phe1-tRNA + 612 EF-Tu.GTP.pro1-tRNA + 36 EF-Tu.GTP.pro2-tRNA + 36 EF-Tu.GTP.proM-tRNA + 252 EF-Tu.GTP.ser1-tRNA + 324 EF-Tu.GTP.ser2-tRNA + 72 EF-Tu.GTP.ser3-tRNA + 72 EF-Tu.GTP.serT-tRNA + 324 EF-Tu.GTP.serV-tRNA + 1044 EF-Tu.GTP.thr1-tRNA + 72 EF-Tu.GTP.thr2-tRNA + 252 EF-Tu.GTP.thr3-tRNA + 144 EF-Tu.GTP.trpT-tRNA + 468 EF-Tu.GTP.tyr1-tRNA + 468 EF-Tu.GTP.val1-tRNA + 252 EF-Tu.GTP.val2-tRNA + 504 EF-Tu.GTP.val3-tRNA + 110160 mg2 + rib_ini_b3067_36 → rib_70_elo1_b3067_36_cplx | several | - | - | -
tl_elo_b3067_36_rib2 | 21996 H2O + rib_70_elo1_b3067_36_cplx → 21996 EF-G.GDP + 21996 EF-Tu.GDP + 1404 ala1_tRNA + 360 ala2_tRNA + 1656 arg1_tRNA + 684 asn1_tRNA + 1908 asp1_tRNA + 108 cysT_tRNA + 36 fmet_tRNA + 828 gln1_tRNA + 252 gln2_tRNA + 2556 glu1_tRNA + 756 gly1_tRNA + 108 glyU_tRNA + 43992 H+ + 324 hisR_tRNA + 1548 ile1_tRNA + 1512 leu1_tRNA + 72 leu2_tRNA + 288 leuU_tRNA + 36 leuW_tRNA + 36 leuZ_tRNA + 1224 lys1_tRNA + 864 met1_tRNA + 110160 mg2 + 540 phe1_tRNA + 43992 Phosphate + 612 pro1_tRNA + 36 pro2_tRNA + 36 proM_tRNA + rib_70_elo2_b3067_36_cplx + 252 ser1_tRNA + 324 ser2_tRNA + 72 ser3_tRNA + 72 serT_tRNA + 324 serV_tRNA + 1044 thr1_tRNA + 72 thr2_tRNA + 252 thr3_tRNA + 144 trpT_tRNA + 468 tyr1_tRNA + 468 val1_tRNA + 252 val2_tRNA + 504 val3_tRNA | several | - | - | -
tl_elo_b3113_1_rib1 | 128 EF-G.GTP + 9 EF-Tu.GTP.ala1-tRNA + 4 EF-Tu.GTP.ala2-tRNA + 4 EF-Tu.GTP.arg1-tRNA + EF-Tu.GTP.argX-tRNA + 3 EF-Tu.GTP.asn1-tRNA + 8 EF-Tu.GTP.asp1-tRNA + 2 EF-Tu.GTP.cysT-tRNA + 6 EF-Tu.GTP.gln1-tRNA + 3 EF-Tu.GTP.gln2-tRNA + 7 EF-Tu.GTP.glu1-tRNA + 6 EF-Tu.GTP.gly1-tRNA + 2 EF-Tu.GTP.glyU-tRNA + EF-Tu.GTP.hisR-tRNA + 11 EF-Tu.GTP.ile1-tRNA + EF-Tu.GTP.ile2-tRNA + 3 EF-Tu.GTP.leu1-tRNA + EF-Tu.GTP.leu2-tRNA + EF-Tu.GTP.leuU-tRNA + 2 EF-Tu.GTP.leuZ-tRNA + 7 EF-Tu.GTP.lys1-tRNA + 2 EF-Tu.GTP.met1-tRNA + 5 EF-Tu.GTP.phe1-tRNA + 4 EF-Tu.GTP.pro1-tRNA + EF-Tu.GTP.pro2-tRNA + 2 EF-Tu.GTP.proM-tRNA + EF-Tu.GTP.ser1-tRNA + 5 EF-Tu.GTP.serV-tRNA + 7 EF-Tu.GTP.thr1-tRNA + EF-Tu.GTP.thr3-tRNA + 3 EF-Tu.GTP.tyr1-tRNA + 7 EF-Tu.GTP.val1-tRNA + 4 EF-Tu.GTP.val2-tRNA + 4 EF-Tu.GTP.val3-tRNA + 640 mg2 + rib_ini_b3113_1 → rib_70_elo1_b3113_1_cplx | several | - | - | -
tl_elo_b3113_1_rib2 | 127 H2O + rib_70_elo1_b3113_1_cplx → 127 EF-G.GDP + 127 EF-Tu.GDP + 8 ala1_tRNA + 4 ala2_tRNA + 4 arg1_tRNA + argX_tRNA + 3 asn1_tRNA + 8 asp1_tRNA + 2 cysT_tRNA + fmet_tRNA + 6 gln1_tRNA + 3 gln2_tRNA + 7 glu1_tRNA + 6 gly1_tRNA + 2 glyU_tRNA + 254 H+ + hisR_tRNA + 11 ile1_tRNA + ile2_tRNA + 3 leu1_tRNA + leu2_tRNA + leuU_tRNA + 2 leuZ_tRNA + 7 lys1_tRNA + 2 met1_tRNA + 640 mg2 + 5 phe1_tRNA + 254 Phosphate + 4 pro1_tRNA + pro2_tRNA + 2 proM_tRNA + rib_70_elo2_b3113_1_cplx + ser1_tRNA + 5 serV_tRNA + 7 thr1_tRNA + thr3_tRNA + 3 tyr1_tRNA + 7 val1_tRNA + 4 val2_tRNA + 4 val3_tRNA | several | - | - | -
tl_elo_b3113_3_rib1 | 384 EF-G.GTP + 27 EF-Tu.GTP.ala1-tRNA + 12 EF-Tu.GTP.ala2-tRNA + 12 EF-Tu.GTP.arg1-tRNA + 3 EF-Tu.GTP.argX-tRNA + 9 EF-Tu.GTP.asn1-tRNA + 24 EF-Tu.GTP.asp1-tRNA + 6 EF-Tu.GTP.cysT-tRNA + 18 EF-Tu.GTP.gln1-tRNA + 9 EF-Tu.GTP.gln2-tRNA + 21 EF-Tu.GTP.glu1-tRNA + 18 EF-Tu.GTP.gly1-tRNA + 6 EF-Tu.GTP.glyU-tRNA + 3 EF-Tu.GTP.hisR-tRNA + 33 EF-Tu.GTP.ile1-tRNA + 3 EF-Tu.GTP.ile2-tRNA + 9 EF-Tu.GTP.leu1-tRNA + 3 EF-Tu.GTP.leu2-tRNA + 3 EF-Tu.GTP.leuU-tRNA + 6 EF-Tu.GTP.leuZ-tRNA + 21 EF-Tu.GTP.lys1-tRNA + 6 EF-Tu.GTP.met1-tRNA + 15 EF-Tu.GTP.phe1-tRNA + 12 EF-Tu.GTP.pro1-tRNA + 3 EF-Tu.GTP.pro2-tRNA + 6 EF-Tu.GTP.proM-tRNA + 3 EF-Tu.GTP.ser1-tRNA + 15 EF-Tu.GTP.serV-tRNA + 21 EF-Tu.GTP.thr1-tRNA + 3 EF-Tu.GTP.thr3-tRNA + 9 EF-Tu.GTP.tyr1-tRNA + 21 EF-Tu.GTP.val1-tRNA + 12 EF-Tu.GTP.val2-tRNA + 12 EF-Tu.GTP.val3-tRNA + 1920 mg2 + rib_ini_b3113_3 → rib_70_elo1_b3113_3_cplx | several | - | - | -
tl_elo_b3113_3_rib2 | 381 H2O + rib_70_elo1_b3113_3_cplx → 381 EF-G.GDP + 381 EF-Tu.GDP + 24 ala1_tRNA + 12 ala2_tRNA + 12 arg1_tRNA + 3 argX_tRNA + 9 asn1_tRNA + 24 asp1_tRNA + 6 cysT_tRNA + 3 fmet_tRNA + 18 gln1_tRNA + 9 gln2_tRNA + 21 glu1_tRNA + 18 gly1_tRNA + 6 glyU_tRNA + 762 H+ + 3 hisR_tRNA + 33 ile1_tRNA + 3 ile2_tRNA + 9 leu1_tRNA + 3 leu2_tRNA + 3 leuU_tRNA + 6 leuZ_tRNA + 21 lys1_tRNA + 6 met1_tRNA + 1920 mg2 + 15 phe1_tRNA + 762 Phosphate + 12 pro1_tRNA + 3 pro2_tRNA + 6 proM_tRNA + rib_70_elo2_b3113_3_cplx + 3 ser1_tRNA + 15 serV_tRNA + 21 thr1_tRNA + 3 thr3_tRNA + 9 tyr1_tRNA + 21 val1_tRNA + 12 val2_tRNA + 12 val3_tRNA | several | - | - | -
tl_elo_b3113_7_rib1 | 896 EF-G.GTP + 63 EF-Tu.GTP.ala1-tRNA + 28 EF-Tu.GTP.ala2-tRNA + 28 EF-Tu.GTP.arg1-tRNA + 7 EF-Tu.GTP.argX-tRNA + 21 EF-Tu.GTP.asn1-tRNA + 56 EF-Tu.GTP.asp1-tRNA + 14 EF-Tu.GTP.cysT-tRNA + 42 EF-Tu.GTP.gln1-tRNA + 21 EF-Tu.GTP.gln2-tRNA + 49 EF-Tu.GTP.glu1-tRNA + 42 EF-Tu.GTP.gly1-tRNA + 14 EF-Tu.GTP.glyU-tRNA + 7 EF-Tu.GTP.hisR-tRNA + 77 EF-Tu.GTP.ile1-tRNA + 7 EF-Tu.GTP.ile2-tRNA + 21 EF-Tu.GTP.leu1-tRNA + 7 EF-Tu.GTP.leu2-tRNA + 7 EF-Tu.GTP.leuU-tRNA + 14 EF-Tu.GTP.leuZ-tRNA + 49 EF-Tu.GTP.lys1-tRNA + 14 EF-Tu.GTP.met1-tRNA + 35 EF-Tu.GTP.phe1-tRNA + 28 EF-Tu.GTP.pro1-tRNA + 7 EF-Tu.GTP.pro2-tRNA + 14 EF-Tu.GTP.proM-tRNA + 7 EF-Tu.GTP.ser1-tRNA + 35 EF-Tu.GTP.serV-tRNA + 49 EF-Tu.GTP.thr1-tRNA + 7 EF-Tu.GTP.thr3-tRNA + 21 EF-Tu.GTP.tyr1-tRNA + 49 EF-Tu.GTP.val1-tRNA + 28 EF-Tu.GTP.val2-tRNA + 28 EF-Tu.GTP.val3-tRNA + 4480 mg2 + rib_ini_b3113_7 → rib_70_elo1_b3113_7_cplx | several | - | - | -